KBase model GCF_001620305.1: Exchange and demand reactions
Organism: Rhodococcoides fascians D188
106 reactions.

Boundary reactions, extracellular space, leaves the system: Gly-Gln; Amylotriose; BET; Gly-Cys; GABA; Cytosine; D-Mannitol; Sulfoacetate; hexanesulfonate; Acetoacetate; Gly-Met; Taurine; Spermidine; Maltohexaose; L-Cysteate; gly-asp-L; Vitamin B12; N-Acetyl-D-glucosamine; Butyrate; Gly-Phe; Thyminose; Glycerol-3-phosphate; Isethionate; Sorbitol; Hg2+; Sucrose; Maltose; Nitrite; MOPS; Ala-His; Uracil; Ursin; Cys-Gly; H2S2O3; L-Glutamine; Ala-Gln; L-Valine; Cd2+; Cbl; L-alanylglycine; Ala-Leu; BIOT; L-Glutamate; GLUM; L-Arabinose; Pb; Arsenate; CO2; Vitamin B12r; Gly-Tyr; ala-L-asp-L; Gly-Leu; methanesulfonate; ala-L-glu-L; L-Lysine; Nitrate; gly-glu-L; met-L-ala-L; Aminoethanol; L-Leucine; 4-Hydroxy-benzylalcohol; D-Ribose; Arsenite; gly-pro-L; Glycerol; PPi; Putrescine; TRHL; L-Proline; ethanesulfonate; Glycine; Salicin; L-Isoleucine; Dulcose; D-Mannose; XAN; HYXN; butanesulfonate; Choline; Formate; ala-L-Thr-L; Fe(III)dicitrate; gly-asn-L; Citrate; D-Fructose.
Boundary reactions, extracellular space, both ways: Ni2+; Ca2+; O2; H+; Sulfate; Mn2+; Cl-; fe3; K+; Co2+; Phosphate; Cu2+; Zn2+; Mg; D-Glucose; NH3; Na+; H2O.
Boundary reactions, cytosol, leaves the system: Biomass; glycogen(n-1); S-Adenosyl-4-methylthio-2-oxobutanoate.